Lactobacillus gallinarum strain An119 (Tjmoutinho/Lactobacillus): Propanoate metabolism
Organism: Lactobacillus gallinarum
6 reactions and 10 genes.
The model file names no subsystems; reactions are grouped by the subsystem or pathway that their identifiers have in BiGG, VMH, KEGG or MetaCyc, so a group may be only a fragment of its pathway.

reaction | equation | compartment | EC | gene rule | PMID
(S)-2-Methyl-3-oxopropanoyl-CoA:pyruvate carboxyltransferase | Pyruvate + D-methylmalonyl-CoA <=> Oxaloacetate + Propionyl-CoA | cytosol | 2.1.3.1 | 52242_._6_._peg_._1267 | -
Malonyl-CoA:pyruvate carboxytransferase | Pyruvate + Malonyl-CoA <=> Acetyl-CoA + Oxaloacetate | cytosol | 2.1.3.1 | 52242_._6_._peg_._1267 | -
propanoyl-CoA:phosphate propanoyltransferase | Phosphate + Propionyl-CoA <=> CoA + Propionyl phosphate | cytosol | 2.3.1.-, 2.3.1.222, 2.3.1.8 | 52242_._6_._peg_._55 | -
ATP:propanoate phosphotransferase | ATP + Propionate <=> ADP + Propionyl phosphate | cytosol | 2.7.2.1, 2.7.2.15 | 52242_._6_._peg_._1583 or 52242_._6_._peg_._22 or 52242_._6_._peg_._932 or 52242_._6_._peg_._976 | -
3-oxopropanoate:NADP+ oxidoreductase (CoA-malonylating) | NADP + CoA + 3-Oxopropanoate <=> NADPH + H+ + Malonyl-CoA | cytosol | 1.2.1.-, 1.2.1.18, 1.2.1.75 | 52242_._6_._peg_._2131 | -
2-Hydroxybutyrate:NAD+ oxidoreductase | NAD + 2-Hydroxybutyrate <=> NADH + H+ + 2-Oxobutyrate | cytosol | 1.1.1.27 | 52242_._6_._peg_._1490 or 52242_._6_._peg_._1693 or 52242_._6_._peg_._1971 | -

Genes: 52242_._6_._peg_._1267, 52242_._6_._peg_._2131, 52242_._6_._peg_._55, 52242_._6_._peg_._1583, 52242_._6_._peg_._22, 52242_._6_._peg_._932, 52242_._6_._peg_._976, 52242_._6_._peg_._1490, 52242_._6_._peg_._1693, 52242_._6_._peg_._1971